Pathway: Nitrogen cycle - Allobosea sp. 685
KEGG pathway bose01310
Organism: Allobosea sp. 685 (Prokaryotes > Bacteria > Alphaproteobacteria > Allobosea)
Genes are placed on KEGG's reference pathway by orthology. The organism may not use every step.
Only part of this genome's gene assignments is listed here.
Class: Pathway map

[Reactions]
- Nitrate => Nitrite. Nitrite + Acceptor + H2O <=> Nitrate + Reduced acceptor (R00798, EC 1.7.99.-). Catalysed by assimilatory nitrate reductase catalytic subunit: RMR04_21075.

[Modules complete in this genome]
- Assimilatory nitrate reduction, nitrate => ammonia (M00531)
